output_orthofinder_from_sf301 (PaulineGHG/aucomana): palmitate biosynthesis II (type II fatty acid synthase)
Organism: an organism or community that the file does not name
15 reactions and 3 genes.

1. acyl-CoA synthetase, long-chain-fatty-acid--CoA ligase
   laurate + coenzyme A + ATP => lauroyl-CoA + diphosphate + AMP  (cytosol)
   Genes: c2209

2. acyl-CoA synthetase, long-chain-fatty-acid--CoA ligase
   palmitate + coenzyme A + ATP => palmitoyl-CoA + diphosphate + AMP  (cytosol)
   Genes: c2209

3. crotonyl-[acp] reductase
   a (2E)-but-2-enoyl-[acp] + NADH + H+ => a butanoyl-[acp] + NAD+  (cytosol)
   Genes: c1759

4. 3-oxo-hexanoyl-[acyl-carrier protein] synthase
   a butanoyl-[acp] + a malonyl-[acp] + H+ => a 3-oxohexanoyl-[acp] + CO2 + a soluble [acyl-carrier protein]  (cytosol)
   Genes: c1365

5. trans hex-2-enoyl-[acp]-reductase
   a (2E)-hex-2-enoyl-[acp] + NADH + H+ => a hexanoyl-[acp] + NAD+  (cytosol)
   Genes: c1759

6. 3-oxo-octanoyl-[acyl-carrier protein] synthase
   a hexanoyl-[acp] + a malonyl-[acp] + H+ => a 3-oxooctanoyl-[acp] + CO2 + a soluble [acyl-carrier protein]  (cytosol)
   Genes: c1365

7. trans oct-2-enoyl-[acp] reductase
   a (2E)-oct-2-enoyl-[acp] + NADH + H+ => an octanoyl-[acp] + NAD+  (cytosol)
   Genes: c1759

8. 3-oxo-decanoyl-[acyl-carrier protein] synthase
   an octanoyl-[acp] + a malonyl-[acp] + H+ => a 3-oxodecanoyl-[acp] + CO2 + a soluble [acyl-carrier protein]  (cytosol)
   Genes: c1365

9. trans-Δ2-decenoyl-[acp]-reductase
   a (2E)-dec-2-enoyl-[acp] + NADH + H+ => a decanoyl-[acyl-carrier protein] + NAD+  (cytosol)
   Genes: c1759

10. 3-oxo-dodecanoyl-[acyl-carrier protein] synthase
   a decanoyl-[acyl-carrier protein] + a malonyl-[acp] + H+ => a 3-oxododecanoyl-[acp] + CO2 + a soluble [acyl-carrier protein]  (cytosol)
   Genes: c1365

11. trans dodec-2-enoyl-[acp] reductase
   a (2E)-dodec-2-enoyl-[acp] + NADH + H+ => a dodecanoyl-[acp] + NAD+  (cytosol)
   Genes: c1759

12. 3-oxoacyl-[acyl-carrier-protein] synthase II
   a dodecanoyl-[acp] + a malonyl-[acp] + H+ => a 3-oxotetradecanoyl-[acp] + CO2 + a soluble [acyl-carrier protein]  (cytosol)
   Genes: c1365

13. trans tetradec-2-enoyl-[acp] reductase
   a (2E)-tetradec-2-enoyl-[acp] + NADH + H+ => a myristoyl-[acp] + NAD+  (cytosol)
   Genes: c1759

14. 3-oxo-palmitoyl-[acyl-carrier protein] synthase
   a myristoyl-[acp] + a malonyl-[acp] + H+ => a 3-oxohexadecanoyl-[acp] + CO2 + a soluble [acyl-carrier protein]  (cytosol)
   Genes: c1365

15. trans hexadecenoyl-[acp] reductase
   a (2E)-hexadec-2-enoyl-[acp] + NADH + H+ => a palmitoyl-[acp] + NAD+  (cytosol)
   Genes: c1759

Genes: c2209, c1365, c1759